A KEGG organism pathway
Organism: Clostridium acetobutylicum ATCC 824 (Prokaryotes > Bacteria > Clostridia > Clostridium)
The steps and any description are KEGG's general ones. This genome's genes are matched to them by orthology.

Reaction sequence 1 (genes listed for only part of it)
1. IMP => Xanthosine 5'-phosphate. IMP + NAD+ + H2O <=> Xanthosine 5'-phosphate + NADH + H+ (R01130, EC 1.1.1.205). Catalysed by IMP dehydrogenase: guaB (CA_C2701).
2. Xanthosine 5'-phosphate => GMP. ATP + Xanthosine 5'-phosphate + Ammonia <=> AMP + Diphosphate + GMP (R01230, EC 6.3.5.2). Catalysed by GMP synthase (glutamine-hydrolysing): guaA (CA_C2700). Alternatively: ATP + Xanthosine 5'-phosphate + L-Glutamine + H2O <=> AMP + Diphosphate + GMP + L-Glutamate (R01231, EC 6.3.5.2). Catalysed by GMP synthase (glutamine-hydrolysing): guaA.
3. GMP <=> GDP. ATP + GMP <=> ADP + GDP (R00332, EC 2.7.4.8). Catalysed by guanylate kinase: gmk (CA_C1718).
4. GDP <=> GTP. Reaction R00330. No gene is listed for this step.

Reaction sequence 2 (genes listed for only part of it)
1. ADP => dADP. dADP + Thioredoxin disulfide + H2O <=> Thioredoxin + ADP (R02017, EC 1.17.4.1). Catalysed by ribonucleoside-diphosphate reductase alpha chain: CA_C1047, nrdA (CA_C3277); ribonucleoside-diphosphate reductase beta chain: nrdF (CA_C3276).
2. dADP <=> dATP. Reaction R01137. No gene is listed for this step.
3. New starting compound: GDP => dGDP. dGDP + Thioredoxin disulfide + H2O <=> GDP + Thioredoxin (R02019, EC 1.17.4.1). Catalysed by ribonucleoside-diphosphate reductase alpha chain: CA_C1047, nrdA; ribonucleoside-diphosphate reductase beta chain: nrdF.
4. dGDP <=> dGTP. Reaction R01857. No gene is listed for this step.
5. New starting compound: CDP => dCDP. dCDP + Thioredoxin disulfide + H2O <=> Thioredoxin + CDP (R02024, EC 1.17.4.1). Catalysed by ribonucleoside-diphosphate reductase alpha chain: CA_C1047, nrdA; ribonucleoside-diphosphate reductase beta chain: nrdF.
6. dCDP <=> dCTP. Reaction R02326. No gene is listed for this step.
7. New starting compound: UDP <=> dUDP. dUDP + Thioredoxin disulfide + H2O <=> Thioredoxin + UDP (R02018, EC 1.17.4.1). Catalysed by ribonucleoside-diphosphate reductase alpha chain: CA_C1047, nrdA; ribonucleoside-diphosphate reductase beta chain: nrdF.
8. dUDP <=> dUTP. Reaction R02331. No gene is listed for this step.

Reaction sequence 3 (genes listed for only part of it)
1. AMP => IMP. Reaction R00181. No gene is listed for this step.
2. IMP => Inosine. IMP + H2O <=> Inosine + Orthophosphate (R01126, EC 3.1.3.5). Catalysed by 2',3'-cyclic-nucleotide 2'-phosphodiesterase / 3'-nucleotidase / 5'-nucleotidase: CA_C0353.
3. From the substrate of step 1: AMP => Adenosine. AMP + H2O <=> Adenosine + Orthophosphate (R00183, EC 3.1.3.5). Catalysed by 2',3'-cyclic-nucleotide 2'-phosphodiesterase / 3'-nucleotidase / 5'-nucleotidase: CA_C0353.
4. Adenosine => Inosine. Adenosine + H2O <=> Inosine + Ammonia (R01560, EC 3.5.4.4). Catalysed by adenosine deaminase: add (CA_C3005); purine-nucleoside/S-methyl-5'-thioadenosine phosphorylase / adenosine deaminase: CA_C1699.
5. Inosine <=> Hypoxanthine. Inosine + Orthophosphate <=> Hypoxanthine + alpha-D-Ribose 1-phosphate (R01863, EC 2.4.2.1). Catalysed by purine-nucleoside phosphorylase: deoD (CA_C2064); purine-nucleoside/S-methyl-5'-thioadenosine phosphorylase / adenosine deaminase: CA_C1699.
6. Hypoxanthine => Xanthine. Reaction R01768 or R01769. No gene is listed for this step.
7. Xanthine => Urate. Reaction R02103 or R02107. No gene is listed for this step.

Reaction sequence 4 (genes listed for only part of it)
1. IMP => N6-(1,2-Dicarboxyethyl)-AMP. GTP + IMP + L-Aspartate <=> GDP + Orthophosphate + N6-(1,2-Dicarboxyethyl)-AMP (R01135, EC 6.3.4.4). Catalysed by adenylosuccinate synthase: purA (CA_C3593).
2. N6-(1,2-Dicarboxyethyl)-AMP => AMP. N6-(1,2-Dicarboxyethyl)-AMP <=> Fumarate + AMP (R01083, EC 4.3.2.2). Catalysed by adenylosuccinate lyase: purB (CA_C1821).
3. AMP <=> ADP. ATP + AMP <=> 2 ADP (R00127, EC 2.7.4.3). Catalysed by adenylate kinase: adk (CA_C3112).
4. ADP <=> ATP. Reaction R00331. No gene is listed for this step.

Reaction sequence 5 (genes listed for only part of it)
1. UMP <=> UDP. ATP + UMP <=> ADP + UDP (R00158, EC 2.7.4.22). Catalysed by uridylate kinase: pyrH (CA_C1789).
2. UDP <=> UTP. Reaction R00156. No gene is listed for this step.
3. UTP => CTP. ATP + UTP + Ammonia <=> ADP + Orthophosphate + CTP (R00571, EC 6.3.4.2). Catalysed by CTP synthase: pyrG (CA_C2892). Alternatively: ATP + UTP + L-Glutamine + H2O <=> ADP + Orthophosphate + CTP + L-Glutamate (R00573, EC 6.3.4.2). Catalysed by CTP synthase: pyrG.
4. CTP <=> CDP. Reaction R00570. No gene is listed for this step.

Reaction sequence 6 (genes listed for only part of it)
1. UDP <=> dUDP. Reaction R02018 (CA_C1047, nrdA, nrdF), as in step 7 of reaction sequence 2.
2. dUDP <=> dUTP. Reaction R02331. No gene is listed for this step.
3. dUTP => dUMP. dUTP + H2O <=> dUMP + Diphosphate (R02100, EC 3.6.1.23). Catalysed by dUTP diphosphatase: dut (CA_C1210), dut (CA_C1425).
4. dUMP => dTMP. dUMP + 5,10-Methylenetetrahydrofolate <=> Dihydrofolate + dTMP (R02101, EC 2.1.1.45). Catalysed by thymidylate synthase: thyA (CA_C3003).
5. dTMP => dTDP. Reaction R02094. No gene is listed for this step.
6. dTDP <=> dTTP. Reaction R02093. No gene is listed for this step.

Reaction sequence 7 (genes listed for only part of it)
1. GMP => Guanosine. GMP + H2O <=> Guanosine + Orthophosphate (R01227, EC 3.1.3.5). Catalysed by 2',3'-cyclic-nucleotide 2'-phosphodiesterase / 3'-nucleotidase / 5'-nucleotidase: CA_C0353.
2. Guanosine <=> Guanine. Guanosine + Orthophosphate <=> Guanine + alpha-D-Ribose 1-phosphate (R02147, EC 2.4.2.1). Catalysed by purine-nucleoside phosphorylase: deoD; purine-nucleoside/S-methyl-5'-thioadenosine phosphorylase / adenosine deaminase: CA_C1699.
3. Guanine => Xanthine. Guanine + H2O <=> Xanthine + Ammonia (R01676, EC 3.5.4.3). Catalysed by guanine deaminase: CA_C0282.
4. Xanthine => Urate. Reaction R02103 or R02107. No gene is listed for this step.

Further reactions
  Adenine <=> AMP. AMP + Diphosphate <=> Adenine + 5-Phospho-alpha-D-ribose 1-diphosphate (R00190, EC 2.4.2.7). Catalysed by adenine phosphoribosyltransferase: apt (CA_C2275).
  Adenine => Hypoxanthine. Adenine + H2O <=> Hypoxanthine + Ammonia (R01244, EC 3.5.4.2). Catalysed by adenine deaminase: adeC (CA_C0887).
  Hypoxanthine => IMP. IMP + Diphosphate <=> Hypoxanthine + 5-Phospho-alpha-D-ribose 1-diphosphate (R01132, EC 2.4.2.8). Catalysed by hypoxanthine phosphoribosyltransferase: hprT (CA_C3203).
  GMP => IMP. IMP + Ammonia + NADP+ <=> GMP + NADPH + H+ (R01134, EC 1.7.1.7). Catalysed by GMP reductase: CA_C3471.
  dGMP => Deoxyguanosine. dGMP + H2O <=> Deoxyguanosine + Orthophosphate (R01968, EC 3.1.3.5). Catalysed by 2',3'-cyclic-nucleotide 2'-phosphodiesterase / 3'-nucleotidase / 5'-nucleotidase: CA_C0353.
  Deoxyguanosine <=> Guanine. Deoxyguanosine + Orthophosphate <=> Guanine + 2-Deoxy-D-ribose 1-phosphate (R01969, EC 2.4.2.1). Catalysed by purine-nucleoside phosphorylase: deoD.
  Guanine => GMP. GMP + Diphosphate <=> Guanine + 5-Phospho-alpha-D-ribose 1-diphosphate (R01229, EC 2.4.2.22, 2.4.2.8). Catalysed by hypoxanthine phosphoribosyltransferase: hprT; xanthine phosphoribosyltransferase: xpt (CA_C0873).
  dGMP <=> dGDP. ATP + dGMP <=> ADP + dGDP (R02090, EC 2.7.4.8). Catalysed by guanylate kinase: gmk.
  Uracil => UMP. UMP + Diphosphate <=> Uracil + 5-Phospho-alpha-D-ribose 1-diphosphate (R00966, EC 2.4.2.9). Catalysed by uracil phosphoribosyltransferase: upp (CA_C2879); pyrimidine operon attenuation protein / uracil phosphoribosyltransferase: pyrR (CA_C2113).
  UMP => Uridine. UMP + H2O <=> Uridine + Orthophosphate (R00963, EC 3.1.3.5). Catalysed by 2',3'-cyclic-nucleotide 2'-phosphodiesterase / 3'-nucleotidase / 5'-nucleotidase: CA_C0353.
  Uridine => UMP. ATP + Uridine <=> ADP + UMP (R00964, EC 2.7.1.48). Catalysed by uridine kinase: CA_C0672.
  Uridine => UMP. GTP + Uridine <=> GDP + UMP (R00968, EC 2.7.1.48). Catalysed by uridine kinase: CA_C0672.
  Uridine <=> Uracil. Uridine + Orthophosphate <=> Uracil + alpha-D-Ribose 1-phosphate (R01876, EC 2.4.2.2). Catalysed by pyrimidine-nucleoside phosphorylase: deoA (CA_C1546).
  CMP => Cytidine. CMP + H2O <=> Cytidine + Orthophosphate (R00511, EC 3.1.3.5). Catalysed by 2',3'-cyclic-nucleotide 2'-phosphodiesterase / 3'-nucleotidase / 5'-nucleotidase: CA_C0353.
  Cytidine => CMP. ATP + Cytidine <=> ADP + CMP (R00513, EC 2.7.1.48). Catalysed by uridine kinase: CA_C0672.
  CMP <=> CDP. ATP + CMP <=> ADP + CDP (R00512, EC 2.7.4.25). Catalysed by CMP/dCMP kinase: cmk (CA_C1848).
  Cytidine => CMP. GTP + Cytidine <=> GDP + CMP (R00517, EC 2.7.1.48). Catalysed by uridine kinase: CA_C0672.
  Cytidine => Uridine. Cytidine + H2O <=> Uridine + Ammonia (R01878, EC 3.5.4.5). Catalysed by cytidine deaminase: CA_C1544, CA_C2609.
  Cytidine <=> Cytosine. Cytidine + Orthophosphate <=> Cytosine + alpha-D-Ribose 1-phosphate (R02296, EC 2.4.2.2). Catalysed by pyrimidine-nucleoside phosphorylase: deoA.
  dCMP => dUMP. dCMP + H2O <=> dUMP + Ammonia (R01663, EC 3.5.4.12). Catalysed by dCMP deaminase: CA_C2876.
  dUMP => Deoxyuridine. dUMP + H2O <=> Deoxyuridine + Orthophosphate (R02102, EC 3.1.3.5). Catalysed by 2',3'-cyclic-nucleotide 2'-phosphodiesterase / 3'-nucleotidase / 5'-nucleotidase: CA_C0353.
  Deoxyuridine => dUMP. ATP + Deoxyuridine <=> ADP + dUMP (R02099, EC 2.7.1.21). Catalysed by thymidine kinase: tdk (CA_C2887).
  dCMP => Deoxycytidine. dCMP + H2O <=> Deoxycytidine + Orthophosphate (R01664, EC 3.1.3.5). Catalysed by 2',3'-cyclic-nucleotide 2'-phosphodiesterase / 3'-nucleotidase / 5'-nucleotidase: CA_C0353.
  dCMP <=> dCDP. ATP + dCMP <=> ADP + dCDP (R01665, EC 2.7.4.25). Catalysed by CMP/dCMP kinase: cmk.
  Deoxycytidine => Deoxyuridine. Deoxycytidine + H2O <=> Deoxyuridine + Ammonia (R02485, EC 3.5.4.5). Catalysed by cytidine deaminase: CA_C1544, CA_C2609.
  dCTP => dUTP. dCTP + H2O <=> dUTP + Ammonia (R02325, EC 3.5.4.13). Catalysed by dCTP deaminase: dcd (CA_C0025).
  dTMP => Thymidine. dTMP + H2O <=> Thymidine + Orthophosphate (R01569, EC 3.1.3.5). Catalysed by 2',3'-cyclic-nucleotide 2'-phosphodiesterase / 3'-nucleotidase / 5'-nucleotidase: CA_C0353.
  Thymidine => dTMP. ATP + Thymidine <=> ADP + dTMP (R01567, EC 2.7.1.21). Catalysed by thymidine kinase: tdk.
  Thymidine <=> Thymine. Thymidine + Orthophosphate <=> Thymine + 2-Deoxy-D-ribose 1-phosphate (R01570, EC 2.4.2.2). Catalysed by pyrimidine-nucleoside phosphorylase: deoA.
  dTTP => dTMP. dTTP + H2O <=> dTMP + Diphosphate (R11323, EC 3.6.1.-). Catalysed by nucleoside triphosphate pyrophosphatase: maf (CA_C1240).
  Adenosine <=> Adenine. Adenosine + Orthophosphate <=> Adenine + alpha-D-Ribose 1-phosphate (R01561, EC 2.4.2.1). Catalysed by purine-nucleoside phosphorylase: deoD; purine-nucleoside/S-methyl-5'-thioadenosine phosphorylase / adenosine deaminase: CA_C1699.
  Xanthine => Xanthosine 5'-phosphate. Xanthosine 5'-phosphate + Diphosphate <=> Xanthine + 5-Phospho-alpha-D-ribose 1-diphosphate (R02142, EC 2.4.2.22, 2.4.2.8). Catalysed by hypoxanthine phosphoribosyltransferase: hprT; xanthine phosphoribosyltransferase: xpt.
  Xanthosine 5'-phosphate => Xanthosine. Xanthosine 5'-phosphate + H2O <=> Xanthosine + Orthophosphate (R02719, EC 3.1.3.5). Catalysed by 2',3'-cyclic-nucleotide 2'-phosphodiesterase / 3'-nucleotidase / 5'-nucleotidase: CA_C0353.
  Xanthosine <=> Xanthine. Xanthosine + Orthophosphate <=> Xanthine + alpha-D-Ribose 1-phosphate (R02297, EC 2.4.2.1). Catalysed by purine-nucleoside phosphorylase: deoD.
  ATP => dATP. ATP + Formate <=> dATP + CO2 + H2O (R11634, EC 1.1.98.6). Catalysed by ribonucleoside-triphosphate reductase (formate): nrdD (CA_C0480), nrdD (CA_C1209).
  GTP => dGTP. GTP + Formate <=> dGTP + CO2 + H2O (R11633, EC 1.1.98.6). Catalysed by ribonucleoside-triphosphate reductase (formate): nrdD.
  UTP => UMP. UTP + H2O <=> UMP + Diphosphate (R00662, EC 3.6.1.-). Catalysed by nucleoside triphosphate pyrophosphatase: maf.
  UTP => dUTP. UTP + Formate <=> dUTP + CO2 + H2O (R11635, EC 1.1.98.6). Catalysed by ribonucleoside-triphosphate reductase (formate): nrdD.
  CTP => CMP. CTP + H2O <=> CMP + Diphosphate (R00515, EC 3.6.1.-). Catalysed by nucleoside triphosphate pyrophosphatase: maf.
  CTP => dCTP. CTP + Formate <=> dCTP + CO2 + H2O (R11636, EC 1.1.98.6). Catalysed by ribonucleoside-triphosphate reductase (formate): nrdD.
  XTP => Xanthosine 5'-phosphate. XTP + H2O <=> Xanthosine 5'-phosphate + Diphosphate (R02720, EC 3.6.1.66). Catalysed by XTP/dITP diphosphohydrolase: CA_C2665.
  dITP => 2'-Deoxyinosine 5'-phosphate. dITP + H2O <=> 2'-Deoxyinosine 5'-phosphate + Diphosphate (R03531, EC 3.6.1.66). Catalysed by XTP/dITP diphosphohydrolase: CA_C2665.
  2'-Deoxyinosine 5'-phosphate => Deoxyinosine. 2'-Deoxyinosine 5'-phosphate + H2O <=> Deoxyinosine + Orthophosphate (R12958, EC 3.1.3.5). Catalysed by 2',3'-cyclic-nucleotide 2'-phosphodiesterase / 3'-nucleotidase / 5'-nucleotidase: CA_C0353.
  Deoxyinosine <=> Hypoxanthine. Deoxyinosine + Orthophosphate <=> Hypoxanthine + 2-Deoxy-D-ribose 1-phosphate (R02748, EC 2.4.2.1). Catalysed by purine-nucleoside phosphorylase: deoD.
  dAMP <=> dADP. ATP + dAMP <=> ADP + dADP (R01547, EC 2.7.4.3). Catalysed by adenylate kinase: adk.
  dAMP => Deoxyadenosine. dAMP + H2O <=> Deoxyadenosine + Orthophosphate (R02088, EC 3.1.3.5). Catalysed by 2',3'-cyclic-nucleotide 2'-phosphodiesterase / 3'-nucleotidase / 5'-nucleotidase: CA_C0353.
  Deoxyadenosine => Deoxyinosine. Deoxyadenosine + H2O <=> Deoxyinosine + Ammonia (R02556, EC 3.5.4.4). Catalysed by adenosine deaminase: add.
  Deoxyadenosine <=> Adenine. Deoxyadenosine + Orthophosphate <=> Adenine + 2-Deoxy-D-ribose 1-phosphate (R02557, EC 2.4.2.1). Catalysed by purine-nucleoside phosphorylase: deoD.

This pathway is Nucleotide metabolism - Clostridium acetobutylicum ATCC 824.
KEGG pathway cac01232
Class: Pathway map
